adenosine ribonucleotides de novo biosynthesis in Streptococcus anginosus C238
Subsystem of Generated by homology with MetaCyc database (JunGeng/Microbiota-D3), a genome-scale metabolic model of Streptococcus anginosus C238. It holds 3 reactions and 3 genes.

1. adenylosuccinate synthetase;adenylosuccinate synthase (ADENYLOSUCCINATE-SYNTHASE-RXN), EC 6.3.4.4
   GTP + IMP + L-aspartate -> adenylo-succinate + GDP + 2 H+ + phosphate  (system)
   Genes: WP_003036507.1

2. adenylosuccinate lyase (AMPSYN-RXN), EC 4.3.2.2
   adenylo-succinate <-> AMP + fumarate  (system)
   Genes: WP_003036971.1

3. adenylate kinase;AMP kinase (ADENYL-KIN-RXN), EC 2.7.4.3
   AMP + ATP <-> 2 ADP  (system)
   Genes: WP_003034799.1

Genes: WP_003036971.1, WP_003036507.1, WP_003034799.1